One subsystem of AGORA2 Streptococcus mutans 2VS1, a genome-scale metabolic model of Streptococcus mutans 2VS1, version 2.01: 11 reactions and 6 genes.

1. UDP-apiose:apigenin 7-O-beta-D-glucoside 2-O-beta-D-apiofuranosyltransferase
   Apigenin 7-O-beta-D-glucoside + UDP-apiose ⇌ Apigenin 7-O-[beta-D-apiosyl-(1->2)-beta-D-glucoside] + proton + UDP  (cytosol)
   Genes: SMU41_RS07335

2. Digalacturonate hydrolase
   Digalacturonate + Water ⇌ 2 D-Galacturonate  (cytosol)
   Genes: SMU41_RS03440 or WP_002267857.1

3. Inulin degradation by beta-2->1-fructanase
   29 Water + Chicory inulin → 29 D-Fructose + D-glucose  (cytosol)

4. Beta-2-1 fructan degradation, extracellular, EC 3.2.1.65
   2 Water + Kestose (2 fru, 1 glc inulin-type fructo-oligosaccharide) → 2 D-Fructose + D-glucose  (extracellular space)

5. Beta-2-1 fructan degradation, extracellular, EC 3.2.1.65
   4 Water + Kestopentaose (4 fru, 1 glc inulin-type fructo-oligosaccharide) → 4 D-Fructose + D-glucose  (extracellular space)

6. Beta-2-1 fructan degradation, extracellular, EC 3.2.1.65
   3 Water + Kestotetraose (3 fru, 1 glc inulin-type fructo-oligosaccharide) → 3 D-Fructose + D-glucose  (extracellular space)

7. a-galactosidase (stachyose), EC 3.2.1.22
   Water + Stachyose ⇌ D-Galactose + Raffinose  (cytosol)
   Genes: SMU41_RS03415 or WP_002277861.1
   MetaNetX MNXR35877

8. Raffinose galactohydrolase, EC 3.2.1.22
   Water + Raffinose → D-Galactose + Sucrose  (cytosol)
   Genes: SMU41_RS03415 or WP_002277861.1
   MetaNetX MNXR32322

9. sucrose hydrolyzing enzyme, EC 3.2.1.26
   Water + Sucrose → D-Fructose + D-glucose  (cytosol)
   MetaNetX MNXR93687

10. raffinose hydrolyzing enzyme, EC 3.2.1.26
   Water + Raffinose → D-Fructose + Melibiose  (cytosol)
   Genes: SMU41_RS04530
   MetaNetX MNXR84097

11. a-galactosidase (melibiose), EC 3.2.1.22
   Water + Melibiose → D-Galactose + D-glucose  (cytosol)
   Genes: SMU41_RS03415 or WP_002277861.1
   MetaNetX MNXR93706

Genes: SMU41_RS07335, SMU41_RS03440, WP_002267857.1, SMU41_RS03415, WP_002277861.1, SMU41_RS04530

Subsystem: Plant polysaccharide degradation